De Novo Triacylglycerol Biosynthesis TG(20:0/22:5(7Z,10Z,13Z,16Z,19Z)/18:1(9Z)) (SMP0153015, PW154684)

Organism: Bos taurus
Category: Metabolite Pathway / Metabolic
Propagated by homology from SMP0019438

Summary:
A triglyceride (TG, triacylglycerol, TAG, or triacylglyceride) is an ester derived from glycerol and three fatty acids. Triglycerides are the main constituents of body fat in humans and other animals, as well as vegetable fat. They are also present in the blood to enable the bidirectional transference of adipose fat and blood glucose from the liver, and are a major component of human skin oils. (Wikipedia) De novo biosynthesis of triglycerides is also known as the phosphatidic acid pathway, and it is mainly associated with the liver and adipose tissue. All membrane-localized enzymes are coloured dark green in the image. First, dihydroxyacetone phosphate (or glycerone phosphate) from glycolysis is used by the cytosolic enzyme glycerol-3-phosphate dehydrogenase [NAD(+)] to synthesize sn-glycerol 3-phosphate. Second, the mitochondrial outer membrane enzyme glycerol-3-phosphate acyltransferase esterifies an acyl-group to the sn-1 position of sn-glycerol 3-phosphate to form 1-acyl-sn-glycerol 3-phosphate (lysophosphatidic acid or LPA). The next three steps are localized to the endoplasmic reticulum membrane. The enzyme 1-acyl-sn-glycerol-3-phosphate acyltransferase converts LPA into phosphatidic acid (1,2-diacyl-sn-glycerol 3-phosphate) by esterifying an acyl-group to the sn-2 position of the glycerol backbone. Next, magnesium-dependent phosphatidate phosphatase catalyzes the conversion of phosphatidic acid into diacylglycerol. Last, the enzyme diacylglycerol O-acyltransferase synthesizes triacylglycerol from diacylglycerol and a fatty acyl-CoA.

Reactions among these elements:
1. Dihydroxyacetone phosphate + NADH => Glycerol 3-phosphate + NAD; enzyme: Glycerol-3-phosphate dehydrogenase [NAD(+)], cytoplasmic (GPD1)
2. Eicosanoyl-CoA + Glycerol 3-phosphate => Coenzyme A + LysoPA(20:0/0:0); enzyme: Glycerol-3-phosphate acyltransferase (GNPAT)
3. LysoPA(20:0/0:0) + Clupanodonoyl-CoA => Coenzyme A + PA(20:0/22:5(7Z,10Z,13Z,16Z,19Z)); enzyme: 1-Acyl-sn-glycerol-3-phosphate acyltransferase (AGPAT1)
4. PA(20:0/22:5(7Z,10Z,13Z,16Z,19Z)) + Water => DG(20:0/22:5(7Z,10Z,13Z,16Z,19Z)/0:0) + Phosphate; enzyme: Phosphatidate phosphatase
5. DG(20:0/22:5(7Z,10Z,13Z,16Z,19Z)/0:0) + Oleoyl-CoA => TG(20:0/22:5(7Z,10Z,13Z,16Z,19Z)/18:1(9Z)) + Coenzyme A; enzyme: Diacylglycerol O-acyltransferase

Proteins:
Glycerol-3-phosphate dehydrogenase [NAD(+)], cytoplasmic (GPD1, Q5EA88)

Metabolites:
Clupanodonoyl-CoA; Coenzyme A; DG(20:0/22:5(7Z,10Z,13Z,16Z,19Z)/0:0); Dihydroxyacetone phosphate; Eicosanoyl-CoA; Glycerol 3-phosphate; Hydrogen Ion; LysoPA(20:0/0:0); NAD; NADH; Oleoyl-CoA; PA(20:0/22:5(7Z,10Z,13Z,16Z,19Z)); Phosphate; TG(20:0/22:5(7Z,10Z,13Z,16Z,19Z)/18:1(9Z)); Water

References:
PMID 16305752, PMID 16276094, PMID 11860120, PMID 19393038, PMID 11827942, PMID 12077321